One subsystem of Path2Models BMID000000142636, a genome-scale metabolic model of Corynebacterium pseudotuberculosis 258: 20 reactions and 18 genes.
The model assigns no subsystems; reactions are grouped by the KEGG pathway of their KEGG reaction, so a group may be only a fragment of its pathway. Arrows are two-way because the pipeline did not curate directions.

- beta-D-fructofuranose 6-phosphate(2-) <-> alpha-D-glucose 6-phosphate(2-) in the intracellular. alpha-D-Glucose 6-phosphate ketol-isomerase (EC 5.3.1.9), encoded by Cp258_0644.
- alpha-D-glucose 6-phosphate(2-) <-> alpha-D-glucose 1-phosphate(2-) in the intracellular. alpha-D-Glucose 1-phosphate 1,6-phosphomutase (EC 5.4.2.10, 5.4.2.2, 5.4.2.5, 5.4.2.6, 5.4.2.8), encoded by Cp258_1704.
- H(+) + diphosphate(3-) + UDP-D-glucose(2-) <-> H(+) + UTP (3-) + alpha-D-glucose 1-phosphate(2-) in the intracellular. UTP:alpha-D-glucose-1-phosphate uridylyltransferase (EC 2.7.7.9), encoded by Cp258_0672.
- H(+) + ATP + alpha-D-glucose 1-phosphate(2-) <-> diphosphate(3-) + ADP-D-glucose in the intracellular. ATP:alpha-D-glucose-1-phosphate adenylyltransferase (EC 2.7.7.27), encoded by Cp258_0794.
- linear maltodextrin + ADP <-> ADP-D-glucose + linear maltodextrin in the intracellular. ADP-glucose:1,4-alpha-D-glucan 4-alpha-D-glucosyltransferase (EC 2.4.1.21), encoded by Cp258_0793.
- linear maltodextrin <-> starch in the intracellular. 1,4-alpha-D-Glucan:1,4-alpha-D-glucan 6-alpha-D-(1,4-alpha-D-glucano)-transferase (EC 2.4.1.18), encoded by Cp258_0862.
- starch <-> starch + H2O in the intracellular. 1,4-alpha-D-Glucan glucanohydrolase (EC 3.2.1.1), encoded by Cp258_0055.
- linear maltodextrin + alpha-D-glucose 1-phosphate(2-) <-> starch + phosphate in the intracellular. 1,4-alpha-D-Glucan:orthophosphate alpha-D-glucosyltransferase (EC 2.4.1.1), encoded by Cp258_1367.
- alpha,alpha-trehalose <-> starch in the intracellular. R09995, encoded by Cp258_1388.
- maltose <-> D-glucopyranose + linear maltodextrin in the intracellular. 1,4-alpha-D-Glucan:1,4-alpha-D-glucan 4-alpha-D-glycosyltransferase (EC 2.4.1.25), encoded by Cp258_1540.
- linear maltodextrin + phosphate <-> alpha-maltose 1-phosphate + linear maltodextrin in the intracellular. alpha-maltose 1-phosphate:(1->4)-alpha-D-glucan 4-alpha-D-maltosyltransferase (EC 2.4.99.16), encoded by Cp258_0863.
- H(+) + alpha-D-glucose 6-phosphate(2-) + ADP <-> ATP + alpha-D-glucose in the intracellular. ATP:alpha-D-glucose 6-phosphotransferase (EC 2.7.1.1, 2.7.1.2), encoded by Cp258_1440 or Cp258_2083 or Cp258_1224.
- sucrose + H2O <-> beta-D-fructofuranose + alpha-D-glucose in the intracellular. sucrose alpha-glucohydrolase (EC 3.2.1.20, 3.2.1.21, 3.2.1.22, 3.2.1.26, 3.2.1.48), encoded by Cp258_0791.
- maltose + H2O <-> 2 alpha-D-glucose in the intracellular. maltose glucohydrolase (EC 3.2.1.20), encoded by Cp258_1540.
- H2O + alpha-D-glucose 6-phosphate(2-) <-> phosphate + alpha-D-glucose in the intracellular. alpha-D-Glucose 6-phosphate phosphohydrolase (EC 3.1.3.9), encoded by Cp258_1224 or Cp258_1440 or Cp258_2083.
- H2O + Sucrose 6-phosphate <-> beta-D-fructofuranose + alpha-D-glucose 6-phosphate(2-) in the intracellular. Sucrose 6-phosphate fructohydrolase (EC 3.2.1.26, 3.2.1.-), encoded by Cp258_0791.
- H(+) + UDP + alpha,alpha-trehalose 6-phosphate(2-) <-> alpha-D-glucose 6-phosphate(2-) + UDP-D-glucose(2-) in the intracellular. UDPglucose:D-glucose-6-phosphate 1-alpha-D-glucosyltransferase (EC 2.4.1.15), encoded by Cp258_1770.
- H2O + UDP-D-glucose(2-) + 2 NAD(+) <-> 3 H(+) + 2 NADH(2-) + UDP-alpha-D-glucuronate(3-) in the intracellular. UDP-glucose:NAD+ 6-oxidoreductase (EC 1.1.1.22), encoded by Cp258_1947.
- H2O + alpha,alpha-trehalose 6-phosphate(2-) <-> alpha,alpha-trehalose + phosphate in the intracellular. Trehalose-6-phosphate phosphohydrolase (EC 3.1.3.12), encoded by Cp258_1772.
- alpha,alpha-trehalose <-> maltose in the intracellular. Maltose alpha-D-glucosylmutase (EC 5.4.99.16, 5.4.99.6), encoded by Cp258_0055.

Genes: Cp258_0644, Cp258_1704, Cp258_1440, Cp258_2083, Cp258_1224, Cp258_0672, Cp258_1947, Cp258_0791, Cp258_1770, Cp258_0794, Cp258_0862, Cp258_1772, Cp258_0055, Cp258_1367, Cp258_1540, Cp258_0793, Cp258_0863, Cp258_1388

Subsystem: Starch and sucrose metabolism